4 hydroxyphenylacetate catabolism in an organism or community that the file does not name
Subsystem of lane821s003035_bin.1.p (franciscozorrilla/soil_auxo), a genome-scale metabolic model of an organism or community that the file does not name. It holds 5 reactions and 1 gene.
The model file names no subsystems; reactions are grouped by the subsystem or pathway that their identifiers have in BiGG, VMH, KEGG or MetaCyc, so a group may be only a fragment of its pathway.

1. 4 hydroxyphenylacetate 3 monooxygenase FADH2, EC 1.14.14.9
   4-Hydroxyphenylacetate + FADH2 + O2 -> 3-4-Dihydroxyphenylacetate + FAD + H2O  (cytosol)
   MetaNetX MNXR95018

2. 3 4 dihydroxyphenylacetate 2 3 dioxygenase, EC 1.13.11.15
   3-4-Dihydroxyphenylacetate + O2 -> 2-Hydroxy-5-carboxymethylmuconate-Semialdehyde + H+  (cytosol)
   Rhea 15633, 15634; KEGG R03303; MetaNetX MNXR94835

3. 4 carboxy 2 hydroxymuconate 6 semialdehyde dehydrogenase, EC 1.1.1.312, 1.2.1.60
   2-Hydroxy-5-carboxymethylmuconate-Semialdehyde + H2O + NAD+ -> 5-Carboxymethyl-2-hydroxymuconate + 2 H+ + NADH  (cytosol)
   Rhea 15681, 15682; KEGG R04418; MetaNetX MNXR94997

4. 5 carboxymethyl 2 hydroxymuconate delta isomerase, EC 5.3.3.10
   5-Carboxymethyl-2-hydroxymuconate -> 5-Carboxy-2-oxohept-3-enedioate  (cytosol)
   KEGG R04379; MetaNetX MNXR142618

5. 5 carboxy 2 oxohept 3 enedioate decarboxylation
   5-Carboxy-2-oxohept-3-enedioate + H+ -> 2-Hydroxyhepta-2-4-dienedioate + CO2  (cytosol)
   Genes: NODE_2_length_1068997_cov_945_179723_369
   MetaNetX MNXR142617